Glycosylphosphatidylinositol (GPI)-anchor biosynthesis in an organism or community that the file does not name
Subsystem of Quek2008 - Genome-scale metabolic network of Mus musculus (ankueken/concordant_complexes), a genome-scale metabolic model of an organism or community that the file does not name. It holds 10 reactions.
The model file names no subsystems; reactions are grouped by the subsystem or pathway that their identifiers have in BiGG, VMH, KEGG or MetaCyc, so a group may be only a fragment of its pathway.

- UDP-N-acetyl-D-glucosamine + 1-Phosphatidyl-D-myo-inositol -> UDP + (GlcNAc)1(Ino-P)1 in the cytosol. R05916_c, no gene assigned.
- H2O + (GlcNAc)1(Ino-P)1 -> Acetate + (GlcN)1(Ino-P)1 in the cytosol. R05917, no gene assigned.
- Palmitoyl-CoA + (GlcN)1(Ino-P)1 -> (GlcN)1(Ino(acyl)-P)1 in the cytosol. R05918_c, no gene assigned.
- (GlcN)1(Ino(acyl)-P)1 + Dolichyl phosphate D-mannose -> (GlcN)1(Ino(acyl)-P)1(Man)1 + Dolichyl phosphate in the cytosol. R05919_c, no gene assigned.
- Phosphatidylethanolamine + (GlcN)1(Ino(acyl)-P)1(Man)1 -> Diacylglycerol + (GlcN)1(Ino(acyl)-P)1(Man)1(EtN)1(P)1 in the cytosol. R05920, no gene assigned.
- (GlcN)1(Ino(acyl)-P)1(Man)1(EtN)1(P)1 + Dolichyl phosphate D-mannose -> (GlcN)1(Ino(acyl)-P)1(Man)2(EtN)1(P)1 + Dolichyl phosphate in the cytosol. R05921, no gene assigned.
- (GlcN)1(Ino(acyl)-P)1(Man)2(EtN)1(P)1 + Dolichyl phosphate D-mannose -> (GlcN)1(Ino(acyl)-P)1(Man)3(EtN)1(P)1 + Dolichyl phosphate in the cytosol. R05922_c, no gene assigned.
- Phosphatidylethanolamine + (GlcN)1(Ino(acyl)-P)1(Man)3(EtN)1(P)1 -> Diacylglycerol + (GlcN)1(Ino(acyl)-P)1(Man)3(EtN)2(P)2 in the cytosol. R08107, no gene assigned.
- H2O + (GlcN)1(Ino-P)1 -> Phosphatidate + 6-(alpha-D-glucosaminyl)-1D-myo-inositol in the cytosol. glycoprotein-phosphatidylinositol phosphatidohydrolase, no gene assigned.
- Phosphatidylethanolamine + (GlcN)1(Ino(acyl)-P)1(Man)4(EtN)2(P)2 -> Diacylglycerol + (GlcN)1(Ino(acyl)-P)1(Man)4(EtN)3(P)3 in the cytosol. R05924, no gene assigned.